D-Amino acid metabolism - Streptococcus agalactiae ILRI005
KEGG pathway sagi00470
Organism: Streptococcus agalactiae ILRI005 (Prokaryotes > Bacteria > Bacilli > Streptococcus)
Genes are placed on KEGG's reference pathway by orthology. The organism may not use every step.
Class: Metabolism > Metabolism of other amino acids

[Reactions]
L-Alanine <=> D-Alanine (R00401, EC 5.1.1.1). Catalysed by alanine racemase: MSA_18090.
D-Alanine => D-Alanyl-D-alanine. ATP + 2 D-Alanine <=> ADP + Orthophosphate + D-Alanyl-D-alanine (R01150, EC 6.3.2.4). Catalysed by D-alanine-D-alanine ligase: MSA_9110.
D-Alanine => O-D-Alanyl-poly(ribitol phosphate). ATP + D-Alanine + Poly(ribitol phosphate) <=> AMP + Diphosphate + O-D-Alanyl-poly(ribitol phosphate) (R02718, EC 6.1.1.13). Catalysed by D-alanine--poly(phosphoribitol) ligase subunit 1: MSA_19280, MSA_6560; D-alanine--poly(phosphoribitol) ligase subunit 2: MSA_19260.
D-Glutamate => UDP-N-acetylmuramoyl-L-alanyl-D-glutamate. ATP + UDP-N-acetylmuramoyl-L-alanine + D-Glutamate <=> ADP + Orthophosphate + UDP-N-acetylmuramoyl-L-alanyl-D-glutamate (R02783, EC 6.3.2.9). Catalysed by UDP-N-acetylmuramoylalanine--D-glutamate ligase: MSA_5800.
L-Glutamate <=> D-Glutamate (R00260, EC 5.1.1.3). Catalysed by glutamate racemase: MSA_17270.
